One subsystem of AGORA2 Staphylococcus aureus subsp aureus WW2703 97, a genome-scale metabolic model of Staphylococcus aureus subsp aureus WW2703 97, version 2.01: 7 reactions and 8 genes.

- 1-Pyrroline-5-carboxylate + 2 H2O + NAD+ -> L-glutamate + H+ + NADH in the cytosol. 1-pyrroline-5-carboxylate dehydrogenase (EC 1.5.1.12), encoded by SAYG_RS18245. MetaNetX MNXR69619.
- ATP + L-glutamate + Ammonium -> ADP + L-glutamine + H+ + phosphate in the cytosol. Glutamine Synthetase (EC 6.3.1.2), encoded by 585161.3.1042_18.peg. Rhea 16172; KEGG R00253; MetaNetX MNXR100024.
- 2 L-glutamate + NADP+ <-> 2-Oxoglutarate + L-glutamine + H+ + NADPH in the cytosol. L-Glutamate:NADP+ oxidoreductase (transaminating) (EC 1.4.1.13), encoded by SAYG_RS08230 and SAYG_RS08235. MetaNetX MNXR31609.
- 2-Oxoglutarate + D-alanine <-> D-Glutamate + Pyruvate in the cytosol. D-alanine transaminase (EC 2.6.1.21), encoded by SAYG_RS14270. MetaNetX MNXR629.
- D-Glutamate <-> L-glutamate in the cytosol. glutamate racemase (EC 5.1.1.3), encoded by 585161.3.837.peg. MetaNetX MNXR31606.
- 2-Oxoglutarate + L-glutamine + H+ + NADH -> 2 L-glutamate + NAD+ in the cytosol. glutamate synthase (NADH2) (EC 1.4.1.13), encoded by 585161.3.330_1.peg or 585161.3.331_2.peg. MetaNetX MNXR31608.
- L-Glutamate 5-semialdehyde + H2O + NAD+ -> L-glutamate + 2 H+ + NADH in the cytosol. 1-pyrroline-5-carboxylate dehydrogenase (EC 1.5.1.12), encoded by SAYG_RS18245. MetaNetX MNXR32297.

Subsystem: Glutamate metabolism